ecoli_k12_genome (kshitijtandon/fisabio-gapseq-workshop): glutaminyl-tRNAgln biosynthesis via transamidation
Organism: an organism or community that the file does not name
3 reactions and 4 genes.

1. L-Glutamine amidohydrolase, EC 6.3.5.5, 2.7.2.9
   H2O + L-Glutamine -> NH3 + L-Glutamate  (cytosol)
   Genes: NP_414573.1 and NP_414574.1 and NP_416527.1

2. L-Glutamate:tRNA(Glu) ligase (AMP-forming), EC 6.1.1.17
   ATP + L-Glutamate + tRNA-Glu -> PPi + H+ + AMP + L-Glutamyl-tRNA-Glu  (cytosol)
   Genes: NP_416899.1

3. D-Glutamine amidohydrolase, EC 3.5.1.38, 3.5.1.2
   H2O + D-Glutamine -> NH3 + D-Glutamate  (cytosol)
   Genes: NP_416527.1

Genes: NP_414573.1, NP_414574.1, NP_416527.1, NP_416899.1